One subsystem of BT (cumbof/muODE), a genome-scale metabolic model of an organism or community that the file does not name: 3 reactions and 2 genes.

1. UDP-N-acetyl-D-glucosamine 2-epimerase, EC 5.1.3.14
   H2O + UDP-N-acetylglucosamine => UDP + N-Acetyl-D-mannosamine  (cytosol)
   Genes: CP092641_1_3308
   KEGG R00414; MetaNetX MNXR105025

2. UDP-N-acetyl-D-glucosamine 2-epimerase, EC 5.1.3.14
   UDP-N-acetylglucosamine <=> UDP-N-acetyl-D-mannosamine  (cytosol)
   Genes: CP092641_1_3308 or CP092641_1_811
   MetaNetX MNXR105024

3. N-acetyl-D-mannosamine N-acetylmannosaminohydrolase, EC 5.1.3.14
   H2O + UDP-N-acetyl-D-mannosamine => UDP + N-Acetyl-D-mannosamine  (cytosol)
   Genes: CP092641_1_3308 or CP092641_1_811
   MetaNetX MNXR107680

Genes: CP092641_1_3308, CP092641_1_811

Subsystem: Escherichia coli serotype O:1B/Salmonella enterica serotype O:42 O antigen biosynthesis